Nicotinate and nicotinamide metabolism in an organism or community that the file does not name
Subsystem of SRR9274592.asm1 (Gibbons-Lab/2021_microbiome_course_data), a genome-scale metabolic model of an organism or community that the file does not name. It holds 3 reactions and 2 genes.
The model file names no subsystems; reactions are grouped by the subsystem or pathway that their identifiers have in BiGG, VMH, KEGG or MetaCyc, so a group may be only a fragment of its pathway.

reaction | equation | compartment | EC | gene rule | PMID
L-aspartate oxidase | L-Aspartate + Nicotinamide adenine dinucleotide → 2 H+ + Iminoaspartate + Nicotinamide adenine dinucleotide - reduced | cytosol | 1.4.1.21 | k141_55_25 | -
L-aspartate oxidase | L-Aspartate + Nicotinamide adenine dinucleotide phosphate → 2 H+ + Iminoaspartate + Nicotinamide adenine dinucleotide phosphate - reduced | cytosol | 1.4.1.21 | k141_55_25 | -
NAPRTase (rev) | H+ + Nicotinate + 5-Phospho-alpha-D-ribose 1-diphosphate ⇌ Nicotinate D-ribonucleotide + Diphosphate | cytosol | 2.4.2.11 | k141_37_113 | -

Genes: k141_55_25, k141_37_113